Tryptophan metabolism in Homo sapiens
Subsystem of iPSC_DA (opencobra/cobratoolbox), a genome-scale metabolic model of Homo sapiens. It holds 9 reactions and 14 genes.

1. 2-Oxoadipate Shuttle (Cytosol/Mitochondria)
   2-Oxoglutarate [mitochondrion] + 2-Oxoadipate [cytosol] <-> 2-Oxoglutarate [cytosol] + 2-Oxoadipate [mitochondrion]
   Genes: SLC25A21

2. Acetyl Coenzyme A C-Acetyltransferase, Mitochondrial
   2 Acetyl Coenzyme A -> CoA + Acetoacetyl Coenzyme A  (mitochondrion)
   Genes: (HADHA) and (HADHB) or (ACAT1)

3. 3-Hydroxy-L-Kynurenine Hydrolase, EC 3.7.1.3
   H2O + 3-Hydroxy-L-Kynurenine -> 3-Hydroxyanthranilate + L-Alanine  (cytosol)
   Genes: KYNU

4. L-Tryptophan Decarboxy-Lyase, EC 4.1.1.28
   H+ + L-Tryptophan -> CO2 + Tryptamine  (cytosol)
   Genes: DDC

5. L-Tryptophan, Tetrahydrobiopterin:Oxygen Oxidoreductase (5-Hydroxylating)
   Oxygen + 5,6,7,8-Tetrahydrobiopterin + L-Tryptophan -> 5-Hydroxy-L-Tryptophan + 4A-Hydroxytetrahydrobiopterin  (cytosol)
   Genes: (TPH1) or (TPH2)

6. L-Tryptophan:Oxygen 2, 3-Oxidoreductase (Decyclizing), EC 1.13.11.11, 1.13.11.52
   Oxygen + L-Tryptophan -> N-Formyl-L-Kynurenine  (cytosol)
   Genes: (TDO2) or (IDO2) or (IDO1)

7. N-Formyl-L-Kynurenine Amidohydrolase, EC 3.5.1.9
   H2O + N-Formyl-L-Kynurenine -> H+ + Formate + L-Kynurenine  (cytosol)
   Genes: AFMID

8. Glutaryl Coenzyme A: (Acceptor) 2, 3-Oxidoreductase (Decarboxylating)
   H+ + Glutaryl Coenzyme A + Ubiquinone-10 -> CO2 + Crotonoyl Coenzyme A + Ubiquinol-10  (mitochondrion)
   Genes: GCDH

9. Acetyl Coenzyme A C-Acetyltransferase, EC 2.3.1.9
   2 Acetyl Coenzyme A <-> CoA + Acetoacetyl Coenzyme A  (cytosol)
   Genes: KRT17